AGORA2 Haemophilus influenzae F3031: genome-scale metabolic model of Haemophilus influenzae F3031 (version 2.01)
AGORA2 reconstructs the metabolism of human-associated microbes: drafts from KBase/ModelSEED refined with the DEMETER pipeline (Heinken et al. 2023, PMID 36658342).

The model has 1329 reactions, 1172 metabolites and 528 genes. Metabolites by compartment: cytoplasm 914, extracellular 129, periplasm 129.
Reactions are grouped by the subsystem they have in other AGORA2 strains.

Subsystems (reactions, genes):
- Transport, periplasmatic: 257, 0
- Glycerophospholipid metabolism: 175, 16
- Exchange/demand reaction: 145, 106
- Fatty acid synthesis: 109, 6
- Nucleotide interconversion: 66, 29
- Cell wall biosynthesis: 42, 18
- Lipopolysaccharide biosynthesis: 30, 15
- Valine, leucine, and isoleucine metabolism: 23, 15
- Folate metabolism: 23, 17
- Glycolysis/gluconeogenesis: 21, 19
- Pyrimidine synthesis: 20, 13
- Ubiquinone and other terpenoid-quinone biosynthesis: 19, 9
- Respiration: 19, 5
- Methionine and cysteine metabolism: 18, 21
- Peptide metabolism: 18, 5
- Pyruvate metabolism: 16, 17
- Pentose phosphate pathway: 16, 12
- Biotin metabolism: 15, 8
- Citric acid cycle: 14, 17
- Terpenoid backbone biosynthesis: 14, 8
- Arginine and proline metabolism: 13, 16
- Thiamine metabolism: 13, 7
- Vitamin B2 metabolism: 13, 12
- Glycine, serine, alanine, and threonine metabolism: 13, 14
- Pyrimidine catabolism: 12, 7
- Vitamin B6 metabolism: 11, 9
- Aminosugar metabolism: 11, 11
- CoA synthesis: 11, 6
- Purine synthesis: 11, 10
- Histidine metabolism: 11, 9
- Phenylalanine metabolism: 11, 13
- Vitamin B12 metabolism: 9, 1
- NAD metabolism: 9, 5
- Lysine metabolism: 8, 7
- Purine catabolism: 8, 6
- Urea cycle: 8, 1
- Tryptophan metabolism: 8, 10
- Fructose and mannose metabolism: 8, 4
- Alanine and aspartate metabolism: 7, 7
- Sulfur metabolism: 6, 2
- Glutathione metabolism: 5, 6
- Drug metabolism: 5, 2
- Heme synthesis: 5, 1
- Propanoate metabolism: 4, 6
- Nucleotide salvage pathway: 4, 5
- Glutamate metabolism: 4, 4
- Cholesterol metabolism: 4, 3
- Galactose metabolism: 4, 4
- Tyrosine metabolism: 4, 5
- Pentose and glucuronate interconversions: 3, 2
- Tetrahydrobiopterin metabolism: 3, 2
- Inositol phosphate metabolism: 3, 1
- ROS detoxification: 3, 3
- Fatty acid oxidation: 2, 2
- Glyoxylate and dicarboxylate metabolism: 2, 4
- Nucleotide sugar metabolism: 2, 1
- tRNA Charging: 2, 1
- Others: 2, 2
- Reactions with no subsystem: 2, 0
- Beta-alanine metabolism: 1, 0
- N-glycan degradation: 1, 0
- Miscellaneous: 1, 1
- N-glycan metabolism: 1, 0
- Oxidative phosphorylation: 1, 1